Transport in Prosthecochloris aestuarii DSM 271
Subsystem of KBase model GCF_000020625.1, a genome-scale metabolic model of Prosthecochloris aestuarii DSM 271. It holds 39 reactions and 34 genes.
The model file names no subsystems; reactions are grouped by the subsystem or pathway that their identifiers have in BiGG, VMH, KEGG or MetaCyc, so a group may be only a fragment of its pathway.

- H2O [cytosol] + ATP [cytosol] + L-alanylglycine [extracellular space] -> ADP [cytosol] + Phosphate [cytosol] + H+ [cytosol] + L-alanylglycine [cytosol]. oligopeptide-transporting ATPase (EC 3.6.3.23, 3.A.1.5.-), encoded by PAES_RS02540 or PAES_RS03840 or (PAES_RS02600 and PAES_RS07660).
- H2O [cytosol] + ATP [cytosol] + ala-L-Thr-L [extracellular space] -> ADP [cytosol] + Phosphate [cytosol] + H+ [cytosol] + ala-L-Thr-L [cytosol]. Dipeptide transport via ABC system (ala-thr) (EC 3.A.1.5.-), encoded by PAES_RS02540 or PAES_RS03840 or (PAES_RS02600 and PAES_RS07660).
- H2O [cytosol] + ATP [cytosol] + ala-L-glu-L [extracellular space] -> ADP [cytosol] + Phosphate [cytosol] + H+ [cytosol] + ala-L-glu-L [cytosol]. Dipeptide transport via ABC system (ala-glu) (EC 3.A.1.5.-), encoded by PAES_RS02540 or PAES_RS03840 or (PAES_RS02600 and PAES_RS07660).
- Phosphoenolpyruvate [cytosol] + Salicin [extracellular space] <-> Pyruvate [cytosol] + Salicin-6P [cytosol]. salicin transport via PEP:Pyr PTS, encoded by PAES_RS01695.
- H2O [cytosol] + ATP [cytosol] + Cys-Gly [extracellular space] -> ADP [cytosol] + Phosphate [cytosol] + H+ [cytosol] + Cys-Gly [cytosol]. oligopeptide-transporting ATPase (EC 3.6.3.23, 3.A.1.5.-), encoded by PAES_RS02540 or PAES_RS03840 or (PAES_RS02600 and PAES_RS07660).
- NH3 [extracellular space] <-> NH3 [cytosol]. Ammonia transport via diffusion, encoded by PAES_RS00625 and PAES_RS06715.
- H2O [cytosol] + ATP [cytosol] + Gly-Met [extracellular space] -> ADP [cytosol] + Phosphate [cytosol] + H+ [cytosol] + Gly-Met [cytosol]. oligopeptide-transporting ATPase (EC 3.6.3.23, 3.A.1.5.-), encoded by PAES_RS02540 or PAES_RS03840 or (PAES_RS02600 and PAES_RS07660).
- 0.5 O2 [cytosol] + 2.5 H+ [cytosol] + Ubiquinol-8 [cytosol] -> H2O [cytosol] + 2.5 H+ [extracellular space] + Ubiquinone-8 [cytosol]. cytochrome oxidase bo3 (ubiquinol-8: 2.5 protons), encoded by (PAES_RS08310 and PAES_RS08315) or (PAES_RS11230 and PAES_RS01245) or (PAES_RS08880 and PAES_RS08875) or (PAES_RS08325 and PAES_RS08320).
- H2O [cytosol] + ATP [cytosol] + ala-L-asp-L [extracellular space] -> ADP [cytosol] + Phosphate [cytosol] + H+ [cytosol] + ala-L-asp-L [cytosol]. oligopeptide-transporting ATPase (EC 3.6.3.23, 3.A.1.5.-), encoded by PAES_RS02540 or PAES_RS03840 or (PAES_RS02600 and PAES_RS07660).
- H2O [cytosol] + ATP [cytosol] + Gly-Phe [extracellular space] -> ADP [cytosol] + Phosphate [cytosol] + H+ [cytosol] + Gly-Phe [cytosol]. Gly-Phe ABC transporters (EC 3.A.1.5.-), encoded by PAES_RS02540 or PAES_RS03840 or (PAES_RS02600 and PAES_RS07660).
- H2O [cytosol] + ATP [cytosol] + Gly-Cys [extracellular space] -> ADP [cytosol] + Phosphate [cytosol] + H+ [cytosol] + Gly-Cys [cytosol]. Gly-Cys ABC transporters (EC 3.A.1.5.-), encoded by PAES_RS02540 or PAES_RS03840 or (PAES_RS02600 and PAES_RS07660).
- H+ [extracellular space] + XAN [extracellular space] <-> H+ [cytosol] + XAN [cytosol]. Xanthine ion-coupled transport (EC 2.A.40.-.-), encoded by PAES_RS00510.
- H2O [cytosol] + ATP [cytosol] + Gly-Gln [extracellular space] -> ADP [cytosol] + Phosphate [cytosol] + H+ [cytosol] + Gly-Gln [cytosol]. oligopeptide-transporting ATPase (EC 3.6.3.23, 3.A.1.5.-), encoded by PAES_RS02540 or PAES_RS03840 or (PAES_RS02600 and PAES_RS07660).
- H2O [cytosol] + ATP [cytosol] + Vitamin B12r [extracellular space] -> ADP [cytosol] + Phosphate [cytosol] + H+ [cytosol] + Vitamin B12r [cytosol]. ATP phosphohydrolase (vitamin B12-importing) (EC 3.6.3.33), encoded by PAES_RS06495 and PAES_RS06505 and PAES_RS06350 and PAES_RS06535 and PAES_RS06435 and PAES_RS06500 and PAES_RS06355 and PAES_RS06445 and PAES_RS06510.
- Glycine [extracellular space] + Na+ [extracellular space] <-> Glycine [cytosol] + Na+ [cytosol]. glycine reversible transport via sodium symport, encoded by PAES_RS09335.
- Zn2+ [cytosol] + H+ [extracellular space] + K+ [extracellular space] <-> Zn2+ [extracellular space] + H+ [cytosol] + K+ [cytosol]. ZN2t4, encoded by PAES_RS03565.
- H2O [cytosol] + ATP [cytosol] + Gly-Tyr [extracellular space] -> ADP [cytosol] + Phosphate [cytosol] + H+ [cytosol] + Gly-Tyr [cytosol]. Gly-Try ABC transporters (EC 3.A.1.5.-), encoded by PAES_RS02540 or PAES_RS03840 or (PAES_RS02600 and PAES_RS07660).
- H+ [cytosol] + Na+ [extracellular space] <-> H+ [extracellular space] + Na+ [cytosol]. Proton sodium antiport, encoded by PAES_RS04190 or PAES_RS00725.
- Co2+ [cytosol] <-> Co2+ [extracellular space]. cobalt transport in/out via permease (no H+), encoded by PAES_RS08080.
- Cl- [cytosol] <-> Cl- [extracellular space]. chlorideion transport out via diffusion, encoded by PAES_RS05930.
- H2O [cytosol] + ATP [cytosol] + Ala-Leu [extracellular space] -> ADP [cytosol] + Phosphate [cytosol] + H+ [cytosol] + Ala-Leu [cytosol]. oligopeptide-transporting ATPase (EC 3.6.3.23, 3.A.1.5.-), encoded by PAES_RS02540 or PAES_RS03840 or (PAES_RS02600 and PAES_RS07660).
- H+ [extracellular space] + K+ [extracellular space] + Cd2+ [cytosol] <-> H+ [cytosol] + K+ [cytosol] + Cd2+ [extracellular space]. cadminum transport out via antiport, encoded by PAES_RS03565.
- H2O [cytosol] + ATP [cytosol] + gly-asp-L [extracellular space] -> ADP [cytosol] + Phosphate [cytosol] + H+ [cytosol] + gly-asp-L [cytosol]. oligopeptide-transporting ATPase (EC 3.6.3.23), encoded by PAES_RS02540 or PAES_RS03840 or (PAES_RS02600 and PAES_RS07660).
- H+ [extracellular space] + HYXN [extracellular space] <-> H+ [cytosol] + HYXN [cytosol]. Hypoxanthine ion-coupled transport, encoded by PAES_RS07940.
- H2O [cytosol] + ATP [cytosol] + gly-pro-L [extracellular space] -> ADP [cytosol] + Phosphate [cytosol] + H+ [cytosol] + gly-pro-L [cytosol]. Dipeptide transport via ABC system (gly-pro-L) (EC 3.A.1.5.-), encoded by PAES_RS02540 or PAES_RS03840 or (PAES_RS02600 and PAES_RS07660).
- Sulfate [extracellular space] + H+ [extracellular space] <-> Sulfate [cytosol] + H+ [cytosol]. sulfate transport in via proton symport (EC 2.A.53.-.-), encoded by PAES_RS04535 and PAES_RS05275.
- H2O [cytosol] + ATP [cytosol] + Gly-Leu [extracellular space] -> ADP [cytosol] + Phosphate [cytosol] + H+ [cytosol] + Gly-Leu [cytosol]. Gly-Leu ABC transporters (EC 3.A.1.5.-), encoded by PAES_RS02540 or PAES_RS03840 or (PAES_RS02600 and PAES_RS07660).
- O2 [extracellular space] <-> O2 [cytosol]. O2 transport via diffusion, no gene assigned.
- H2O [cytosol] + ATP [cytosol] + Vitamin B12 [extracellular space] -> ADP [cytosol] + Phosphate [cytosol] + H+ [cytosol] + Vitamin B12 [cytosol]. Vitamin ABC transport, encoded by PAES_RS06495 and PAES_RS06505 and PAES_RS06350 and PAES_RS06535 and PAES_RS06435 and PAES_RS06500 and PAES_RS06355 and PAES_RS06445 and PAES_RS06510.
- H2O [cytosol] + ATP [cytosol] + gly-glu-L [extracellular space] -> ADP [cytosol] + Phosphate [cytosol] + H+ [cytosol] + gly-glu-L [cytosol]. Dipeptide transport via ABC system (gly-glu), encoded by PAES_RS02540 or PAES_RS03840 or (PAES_RS02600 and PAES_RS07660).
- H2O [cytosol] + ATP [cytosol] + Ala-Gln [extracellular space] -> ADP [cytosol] + Phosphate [cytosol] + H+ [cytosol] + Ala-Gln [cytosol]. oligopeptide-transporting ATPase (EC 3.6.3.23, 3.A.1.5.-), encoded by PAES_RS02540 or PAES_RS03840 or (PAES_RS02600 and PAES_RS07660).
- H2O [cytosol] + ATP [cytosol] + met-L-ala-L [extracellular space] -> ADP [cytosol] + Phosphate [cytosol] + H+ [cytosol] + met-L-ala-L [cytosol]. Dipeptide transport via ABC system (met-ala) (EC 3.A.1.5.-), encoded by PAES_RS02540 or PAES_RS03840 or (PAES_RS02600 and PAES_RS07660).
- H2O [cytosol] + ATP [cytosol] + gly-asn-L [extracellular space] -> ADP [cytosol] + Phosphate [cytosol] + H+ [cytosol] + gly-asn-L [cytosol]. Dipeptide transport via ABC system (gly-asn) (EC 3.A.1.5.-), encoded by PAES_RS02540 or PAES_RS03840 or (PAES_RS02600 and PAES_RS07660).
- H2O [cytosol] + ATP [cytosol] + Ala-His [extracellular space] -> ADP [cytosol] + Phosphate [cytosol] + H+ [cytosol] + Ala-His [cytosol]. oligopeptide-transporting ATPase (EC 3.6.3.23, 3.A.1.5.-), encoded by PAES_RS02540 or PAES_RS03840 or (PAES_RS02600 and PAES_RS07660).
- CO2 [extracellular space] <-> CO2 [cytosol]. CO2 transporter via diffusion, no gene assigned.
- 4-Hydroxy-benzylalcohol [cytosol] -> 4-Hydroxy-benzylalcohol [extracellular space]. transport of 4-hydroxybenzyl alcohol [extraorganism-cytosol](passive), no gene assigned.
- H2O [cytosol] + ATP [cytosol] + Cu2+ [extracellular space] -> ADP [cytosol] + Phosphate [cytosol] + Cu2+ [cytosol] + H+ [cytosol]. Copper transport via ABC system, no gene assigned.
- H2O [cytosol] + ATP [cytosol] + Mg [extracellular space] -> ADP [cytosol] + Phosphate [cytosol] + H+ [cytosol] + Mg [cytosol]. Mg2+-importing ATPase (EC 3.6.3.2, 7.2.2.m), no gene assigned.
- Mg [cytosol] <-> Mg [extracellular space]. magnesium transport in/out via permease (no H+) (EC 1.A.35.-.-), encoded by PAES_RS08080.